Organism: Saccharomyces cerevisiae
Category: Metabolite Pathway / Metabolic

## Summary
The biosynthesis of cardiolipin (CL) begins in the endoplasmic reticulum. Glycerone phosphate interacts with an NADPH resulting in the release of NADP and glycerol 3-phosphate. Glycerol 3-phosphate reacts with glycerol-3-phosphate O-acyltransferase resulting in the release of 1-acyl-sn-glycerol 3-phosphate (lysophosphatidic acid or LysoPA). The resulting compound reacts with an acyl-CoA via lysophosphatidate acyltransferase, resulting in the release of a phosphatidic acid (PA or 1,2-diacyl-sn-glycerol 3-phosphate). Phosphatidic acid is transported to the mitochondrial outer membrane. Once in, it gets transported into the mitochondrial inner membrane. The phosphatidic acid reacts with cytidine triphosphate through a phosphatidate cytidyltransferase resulting in the release of a CDP-diacylglycerol (CDP-DG). The resulting compound reacts with a glycerol 3-phosphate through a CDP-diacylglycerol-glycerol-3-phosphate 3-phosphatidyltransferase resulting in the release of cytidine monophosphate and phosphatidylglycerophosphate (PGP). PGP reacts with phosphatidylglycerophosphatase GEP4 resulting in the release of phosphatidylglycerol (PG). PG reacts with a CDP-DG through a cardiolipin synthase resulting in the release of CL and cytidine monophosphate. Cardiolipin remodelling begins with the removal of an acyl chain to form 1-monolysocardiolipin (1-MLCL) via the lipase Cld1p. This is followed by the enzyme Taz1p transferring an acyl chain from a phospholipid (e.g. phosphatidylcholine) to reform cardiolipin.

## Proteins
Glycerol-3-phosphate O-acyltransferase 2 (GPT2, P36148); Glycerol-3-phosphate O-acyltransferase 1 (SCT1, P32784); acyl-CoA:lyso-phospholipid acyltransferase (ALE1, Q08548); Probable 1-acyl-sn-glycerol-3-phosphate acyltransferase (SLC1, P33333); Lipase 4 (TGL4, P36165); Lysophosphatidic acid:oleoyl-CoA acyltransferase 1 (LOA1, Q06508); Lipase 5 (TGL5, Q12043); CDP-diacylglycerol--glycerol-3-phosphate 3-phosphatidyltransferase (PGS1, P25578); Phosphatidate cytidylyltransferase, mitochondrial (TAM41, P53230); Phosphatidylglycerophosphatase GEP4, mitochondrial (GEP4, P38812); Protein UPS1, mitochondrial (UPS1, Q05776); Mitochondrial distribution and morphology protein 34 (MDM34, P53083); Phosphatidate cytidylyltransferase (CDS1, P38221); Mitochondrial distribution and morphology protein 35 (MDM35, O60200); Maintenance of mitochondrial morphology protein 1 (MMM1, P41800); Mitochondrial distribution and morphology protein 10 (MDM10, P18409); Mitochondrial distribution and morphology protein 12 (MDM12, Q92328); Cardiolipin synthase (CMP-forming) (CRD1, Q07560); lipase Cldp1 (CENPK1137D_3078, N1P9W4); transacylase Taz1p (CENPK1137D_1833, N1NWI7)

## Metabolites
(2E)-Hexadecenoyl-CoA; 1-MLCL(0:0/16:0/16:0/16:0); 1-palmitoylglycerol 3-phosphate; 2-MLCL(16:0/16:0/16:0/0:0); CDP-DG(14:1(11Z)/14:1(11Z)); CDP-DG(14:1(11Z)/20:0); CL(14:1(11Z)/14:1(11Z)/14:1(11Z)/20:0); Coenzyme A; Cytidine monophosphate; Cytidine triphosphate; Glycerol 3-phosphate; Glycerone phosphate; Hydrogen Ion; NADP; NADPH; PA(14:1(11Z)/14:1(11Z)); PG(16:0/16:0); PGP(16:0/16:0); Palmityl-CoA; Phosphate; Pyrophosphate; Water

## Reactions
1. Hydrogen Ion + Glycerone phosphate + NADPH => NADP + Glycerol 3-phosphate
2. (2E)-Hexadecenoyl-CoA + Glycerol 3-phosphate => Coenzyme A + 1-palmitoylglycerol 3-phosphate; catalysed by Glycerol-3-phosphate O-acyltransferase (GPT2, SCT1)
3. Palmityl-CoA + 1-palmitoylglycerol 3-phosphate => Coenzyme A + PA(14:1(11Z)/14:1(11Z)); catalysed by oleoyl-CoA: lysophosphatidate acyltransferase (LOA1, ALE1, TGL4, SLC1, TGL5)
4. Transport: PA(14:1(11Z)/14:1(11Z)) [Mitochondrial Outer Membrane] => PA(14:1(11Z)/14:1(11Z)) [Inner Membrane]; transporter: Ups1/Mdm35p heterodimer (UPS1, MDM35)
5. Transport: PA(14:1(11Z)/14:1(11Z)) [Endoplasmic Reticulum] => PA(14:1(11Z)/14:1(11Z)) [Mitochondrial Outer Membrane]; transporter: ERMES COMPLEX (MMM1, MDM12, MDM10, MDM34)
6. Cytidine triphosphate + PA(14:1(11Z)/14:1(11Z)) + Hydrogen Ion => Pyrophosphate + CDP-DG(14:1(11Z)/14:1(11Z)); catalysed by Phosphatidate cytidylyltransferase (CDS1, TAM41); EC 2.7.7.41
7. CDP-DG(14:1(11Z)/14:1(11Z)) + Glycerol 3-phosphate => Cytidine monophosphate + PGP(16:0/16:0) + Hydrogen Ion; catalysed by CDP-diacylglycerol--glycerol-3-phosphate 3-phosphatidyltransferase (PGS1); EC 2.7.8.5
8. Water + PGP(16:0/16:0) => PG(16:0/16:0) + Phosphate; catalysed by Phosphatidylglycerophosphatase GEP4, mitochondrial (GEP4); EC 3.1.3.27
9. PG(16:0/16:0) + CDP-DG(14:1(11Z)/20:0) => Cytidine monophosphate + Hydrogen Ion + CL(14:1(11Z)/14:1(11Z)/14:1(11Z)/20:0); catalysed by Cardiolipin synthase (CMP-forming) (CRD1); EC 2.7.8.41
10. CL(14:1(11Z)/14:1(11Z)/14:1(11Z)/20:0) => CL(14:1(11Z)/14:1(11Z)/14:1(11Z)/20:0) (the change is not specified)
11. CL(14:1(11Z)/14:1(11Z)/14:1(11Z)/20:0) => 1-MLCL(0:0/16:0/16:0/16:0); catalysed by lipase Cldp1 (CENPK1137D_3078)
12. 1-MLCL(0:0/16:0/16:0/16:0) => 2-MLCL(16:0/16:0/16:0/0:0)
13. 2-MLCL(16:0/16:0/16:0/0:0) => 2-MLCL(16:0/16:0/16:0/0:0) (the change is not specified)
14. 2-MLCL(16:0/16:0/16:0/0:0) => CL(14:1(11Z)/14:1(11Z)/14:1(11Z)/20:0); catalysed by transacylase Taz1p (CENPK1137D_1833)

## References
PMID 8196651, PMID 7961476, PMID 15210723, PMID 7476212, PMID 8789261, PMID 9169874, PMID 11544256, PMID 8196765, PMID 24374639, PMID 7608137, PMID 1332308, PMID 8972579, PMID 8203164

Pathway: Cardiolipin Biosynthesis CL(14:1(11Z)/14:1(11Z)/14:1(11Z)/20:0) (SMP0008468, PW009326)